Athaliana_plastid_Thylakoid_Reconstruction_ComplexFix_070224 (samseaver/RNASeq_Enzyme_Abundance): Valine, leucine and isoleucine degradation
Organism: Arabidopsis thaliana
3 reactions and 2 genes.
The model file names no subsystems; reactions are grouped by the subsystem or pathway that their identifiers have in BiGG, VMH, KEGG or MetaCyc, so a group may be only a fragment of its pathway.

1. Branched-chain-amino-acid aminotransferase (rxn19240_d0), EC 2.6.1.42
   L-Isoleucine + 2-Oxoglutarate <-> L-Glutamate + 3MOP  (d0)
   Genes: BCAT-2 or BCAT3

2. BRANCHED-CHAINAMINOTRANSFERLEU-RXN (rxn19241_d0), EC 2.6.1.42, 2.6.1.6, 2.6.1.67
   L-Leucine + 2-Oxoglutarate <-> L-Glutamate + 4MOP  (d0)
   Genes: BCAT-2 or BCAT3

3. L-Valine:2-oxoglutarate aminotransferase (rxn19242_d0), EC 2.6.1.42, 2.6.1.6
   L-Valine + 2-Oxoglutarate <-> L-Glutamate + 3-Methyl-2-oxobutanoate  (d0)
   Genes: BCAT-2 or BCAT3